Organism: Homo sapiens
Category: Metabolite Pathway / Metabolic

Reactions and transport:
1. NADH + Dihydroxyacetone phosphate + Hydrogen Ion => NAD + Glycerol 3-phosphate; catalyst: Glycerol-3-phosphate dehydrogenase [NAD(+)], cytoplasmic (GPD1)
2. Isononadecanoyl-CoA + Glycerol 3-phosphate => Coenzyme A + LPA(i-19:0/0:0); catalyst: Glycerol-3-phosphate acyltransferase 1, mitochondrial (GPAM)
3. LPA(i-19:0/0:0) + Anteisopentacosanoyl-CoA => Coenzyme A + PA(i-19:0/a-25:0); catalyst: 1-acyl-sn-glycerol-3-phosphate acyltransferase alpha (AGPAT1)
4. PA(i-19:0/a-25:0) + Water => Phosphate + DG(i-19:0/a-25:0/0:0); catalyst: Phosphatidate phosphatase LPIN1 (LPIN1)
5. Isododecanoyl-CoA + DG(i-19:0/a-25:0/0:0) => Coenzyme A + TG(i-19:0/a-25:0/i-12:0); catalyst: Diacylglycerol O-acyltransferase 1 (DGAT1)

Linked pathways:
Glycolysis via Dihydroxyacetone phosphate

Proteins:
Glycerol-3-phosphate acyltransferase 1, mitochondrial (GPAM, Q9HCL2); Glycerol-3-phosphate dehydrogenase [NAD(+)], cytoplasmic (GPD1, P21695); 1-acyl-sn-glycerol-3-phosphate acyltransferase alpha (AGPAT1, Q99943); Diacylglycerol O-acyltransferase 1 (DGAT1, O75907); Phosphatidate phosphatase LPIN1 (LPIN1, Q14693)

Metabolites:
Anteisopentacosanoyl-CoA; Coenzyme A; DG(i-19:0/a-25:0/0:0); Dihydroxyacetone phosphate; Glycerol 3-phosphate; Hydrogen Ion; Isododecanoyl-CoA; Isononadecanoyl-CoA; LPA(i-19:0/0:0); NAD; NADH; PA(i-19:0/a-25:0); Phosphate; TG(i-19:0/a-25:0/i-12:0); Water

Summary:
A triglyceride (TG, triacylglycerol, TAG, or triacylglyceride) is an ester derived from glycerol and three fatty acids. Triglycerides are the main constituents of body fat in humans and other animals, as well as vegetable fat. They are also present in the blood to enable the bidirectional transference of adipose fat and blood glucose from the liver, and are a major component of human skin oils. (Wikipedia) De novo biosynthesis of triglycerides is also known as the phosphatidic acid pathway, and it is mainly associated with the liver and adipose tissue. All membrane-localized enzymes are coloured dark green in the image. First, dihydroxyacetone phosphate (or glycerone phosphate) from glycolysis is used by the cytosolic enzyme glycerol-3-phosphate dehydrogenase [NAD(+)] to synthesize sn-glycerol 3-phosphate. Second, the mitochondrial outer membrane enzyme glycerol-3-phosphate acyltransferase esterifies an acyl-group to the sn-1 position of sn-glycerol 3-phosphate to form 1-acyl-sn-glycerol 3-phosphate (lysophosphatidic acid or LPA). The next three steps are localized to the endoplasmic reticulum membrane. The enzyme 1-acyl-sn-glycerol-3-phosphate acyltransferase converts LPA into phosphatidic acid (1,2-diacyl-sn-glycerol 3-phosphate) by esterifying an acyl-group to the sn-2 position of the glycerol backbone. Next, magnesium-dependent phosphatidate phosphatase catalyzes the conversion of phosphatidic acid into diacylglycerol. Last, the enzyme diacylglycerol O-acyltransferase synthesizes triacylglycerol from diacylglycerol and a fatty acyl-CoA.

References:
PMID 18238778, PMID 21873652, PMID 16214399, PMID 8944226, PMID 24549054, PMID 7772607, PMID 14702039, PMID 17974005

Pathway: De Novo Triacylglycerol Biosynthesis TG(i-19:0/a-25:0/i-12:0) (SMP0039721, PW040625)